GCA_003479805.1 (dienerlab/2026_strain_course): L-histidine biosynthesis
Organism: an organism or community that the file does not name
11 reactions and 8 genes.

1. 1-(5-phospho-D-ribosyl)-ATP:diphosphate phospho-alpha-D-ribosyl-transferase (rxn00789_c0), EC 2.4.2.17
   ATP + PRPP => PPi + H+ + Phosphoribosyl-ATP  (cytosol)
   Genes: QUHV01000013_1_29

2. Phosphoribosyl-ATP pyrophosphohydrolase (rxn02834_c0), EC 3.6.1.31
   H2O + Phosphoribosyl-ATP => PPi + 2 H+ + Phosphoribosyl-AMP  (cytosol)

3. 1-(5-phospho-D-ribosyl)-AMP 1,6-hydrolase (rxn02835_c0), EC 3.5.4.19
   H2O + Phosphoribosyl-AMP <=> phosphoribosylformiminoaicar-phosphate  (cytosol)

4. N-(5'-Phospho-D-ribosylformimino)-5-amino-1- (5''-phospho-D-ribosyl)-4-imidazolecarboxamide ketol-isomerase (rxn03175_c0), EC 5.3.1.16
   H+ + phosphoribosylformiminoaicar-phosphate <=> phosphoribulosylformimino-AICAR-phosphate  (cytosol)
   Genes: QUHV01000013_1_24

5. Imidazole-glycerol-3-phosphate synthase (rxn03135_c0), EC 4.3.2.10
   2 H+ + L-Glutamate + D-erythro-imidazol-glycerol-phosphate + AICAR <=> L-Glutamine + phosphoribulosylformimino-AICAR-phosphate  (cytosol)
   Genes: QUHV01000013_1_23

6. L-Histidinol-phosphate phosphohydrolase (rxn02160_c0), EC 3.1.3.15
   H2O + L-histidinol-phosphate => Phosphate + L-Histidinol  (cytosol)
   Genes: QUHV01000002_1_139 or QUHV01000002_1_9

7. L-Histidinol:NAD+ oxidoreductase (rxn00859_c0), EC 1.1.1.23
   H2O + 2 NAD + L-Histidinol => 3 H+ + 2 NADH + L-Histidine  (cytosol)
   Genes: QUHV01000013_1_28

8. L-Histidinol:NAD+ oxidoreductase (rxn02159_c0), EC 1.1.1.23
   NAD + L-Histidinol <=> H+ + NADH + L-Histidinal  (cytosol)
   Genes: QUHV01000013_1_28

9. L-Histidinal:NAD+ oxidoreductase (rxn00863_c0), EC 1.1.1.23
   H2O + NAD + L-Histidinal => 2 H+ + NADH + L-Histidine  (cytosol)
   Genes: QUHV01000013_1_28

10. 5-Amino-2-oxopentanoate:2-oxoglutarate aminotransferase (rxn02320_c0), EC 2.6.1.9
   2-Oxoglutarate + L-histidinol-phosphate <=> L-Glutamate + imidazole acetol-phosphate  (cytosol)
   Genes: QUHV01000013_1_27

11. D-erythro-1-(Imidazol-4-yl)glycerol 3-phosphate hydro-lyase (rxn02473_c0), EC 4.2.1.19
   D-erythro-imidazol-glycerol-phosphate => H2O + imidazole acetol-phosphate  (cytosol)
   Genes: QUHV01000013_1_26